# Sulfur metabolism - Leclercia sp. LSNIH3
KEGG pathway leh00920
Organism: Leclercia sp. LSNIH3 (Prokaryotes > Bacteria > Enterobacteria > Leclercia)
Derived from the reference map by orthology, which does not show that the pathway is active here.
Class: Metabolism > Energy metabolism

Sulfur is an essential element for life and the metabolism of organic sulfur compounds plays an important role in the global sulfur cycle. Sulfur occurs in various oxidation states ranging from +6 in sulfate to -2 in sulfide (H2S). Sulfate reduction can occur in both an energy consuming assimilatory pathway and an energy producing dissimilatory pathway. The assimilatory pathway, which is found in a wide range of organisms, produces reduced sulfur compounds for the biosynthesis of S-containing amino acids and does not lead to direct excretion of sulfide. In the dissimilatory pathway, which is restricted to obligatory anaerobic bacterial and archaeal lineages, sulfate (or sulfur) is the terminal electron acceptor of the respiratory chain producing large quantities of inorganic sulfide. Both pathways start from the activation of sulfate by reaction with ATP to form adenylyl sulfate (APS). In the assimilatory pathway APS is converted to 3'-phosphoadenylyl sulfate (PAPS) and then reduced to sulfite, and sulfite is further reduced to sulfide by the assimilatory sulfite reductase. In the dissimilatory pathway APS is directly reduced to sulfite, and sulfite is further reduced to sulfide by the dissimilatory sulfite reductase. The capacity for oxidation of sulfur is quite widespread among bacteria and archaea, comprising phototrophs and chemolithoautotrophs. The SOX (sulfur-oxidation) system is a well-known sulfur oxidation pathway and is found in both photosynthetic and non-photosynthetic sulfur-oxidizing bacteria. Green sulfur bacteria and purple sulfur bacteria carry out anoxygenic photosynthesis with reduced sulfur compounds such as sulfide and elemental sulfur, as well as thiosulfate (in some species with the SOX system), as the electron donor for photoautotrophic growth. In some chemolithoautotrophic sulfur oxidizers (such as Thiobacillus denitrificans), it has been suggested that dissimilatory sulfur reduction enzymes operate in the reverse direction, forming a sulfur oxidation pathway from sulfite to APS and then to sulfate.

Assimilatory sulfate reduction, sulfate => H2S (module M00176, complete in this genome)
1. Sulfate <=> Adenylyl sulfate. ATP + Sulfate <=> Diphosphate + Adenylyl sulfate (R00529, EC 2.7.7.4). Catalysed by sulfate adenylyltransferase subunit 1: C3F35_16530; sulfate adenylyltransferase subunit 2: C3F35_16525.
2. Adenylyl sulfate => 3'-Phosphoadenylyl sulfate. ATP + Adenylyl sulfate <=> ADP + 3'-Phosphoadenylyl sulfate (R00509, EC 2.7.1.25). Catalysed by adenylylsulfate kinase: cysC (C3F35_16535).
3. 3'-Phosphoadenylyl sulfate => Sulfite. Thioredoxin + 3'-Phosphoadenylyl sulfate <=> Thioredoxin disulfide + Sulfite + Adenosine 3',5'-bisphosphate (R02021, EC 1.8.4.8). Catalysed by phosphoadenosine phosphosulfate reductase: C3F35_16470.
4. Sulfite <=> Hydrogen sulfide. Hydrogen sulfide + 3 NADP+ + 3 H2O <=> Sulfite + 3 NADPH + 3 H+ (R00858, EC 1.8.1.2). Catalysed by sulfite reductase (NADPH) flavoprotein alpha-component: cysJ (C3F35_16460); sulfite reductase (NADPH) hemoprotein beta-component: C3F35_16465.

Cysteine biosynthesis, serine => cysteine (module M00021, complete in this genome)
1. L-Serine => O-Acetyl-L-serine. L-Serine + Acetyl-CoA <=> O-Acetyl-L-serine + CoA (R00586, EC 2.3.1.30). Catalysed by serine O-acetyltransferase: C3F35_11045.
2. O-Acetyl-L-serine + Hydrogen sulfide => L-Cysteine. O-Acetyl-L-serine + Hydrogen sulfide <=> L-Cysteine + Acetate (R00897, EC 2.5.1.47). Catalysed by cysteine synthase: cysK (C3F35_18345).

Further reactions
  3'-Phosphoadenylyl sulfate => Adenylyl sulfate. 3'-Phosphoadenylyl sulfate + H2O <=> Adenylyl sulfate + Orthophosphate (R00508, EC 3.1.3.7). Catalysed by 3'(2'), 5'-bisphosphate nucleotidase: C3F35_09500.
  O-Succinyl-L-homoserine + Hydrogen sulfide => Succinate + L-Homocysteine. O-Succinyl-L-homoserine + Hydrogen sulfide <=> L-Homocysteine + Succinate (R01288, EC 2.5.1.48). Catalysed by cystathionine gamma-synthase: C3F35_12375.
  Dimethyl sulfoxide => Dimethyl sulfide. Dimethyl sulfide + Menaquinone + H2O <=> Dimethyl sulfoxide + Menaquinol (R09501, EC 1.8.5.3). Catalysed by anaerobic dimethyl sulfoxide reductase subunit A: C3F35_03980; anaerobic dimethyl sulfoxide reductase subunit B: dmsB (C3F35_03975); anaerobic dimethyl sulfoxide reductase subunit C: C3F35_03970.
  Thiosulfate => Sulfite. Thiosulfate + Cyanide ion <=> Sulfite + Thiocyanate (R01931, EC 2.8.1.1). Catalysed by thiosulfate/3-mercaptopyruvate sulfurtransferase: C3F35_17850; thiosulfate sulfurtransferase: C3F35_13465.
  Tetrathionate => Thiosulfate. Tetrathionate + 2 e- <=> 2 Thiosulfate (R10150). Catalysed by tetrathionate reductase subunit A: C3F35_03450; tetrathionate reductase subunit B: C3F35_03460; tetrathionate reductase subunit C: C3F35_03455.
  L-Homoserine => O-Succinyl-L-homoserine. Succinyl-CoA + L-Homoserine <=> CoA + O-Succinyl-L-homoserine (R01777, EC 2.3.1.46). Catalysed by homoserine O-succinyltransferase/O-acetyltransferase: C3F35_10530.
  Taurine => Sulfite. Taurine + 2-Oxoglutarate + Oxygen <=> Sulfite + Aminoacetaldehyde + Succinate + CO2 (R05320, EC 1.14.11.17). Catalysed by taurine dioxygenase: C3F35_06900.
  Alkanesulfonate => Sulfite. Alkanesulfonate + Reduced FMN + Oxygen <=> Aldehyde + FMN + Sulfite + H2O (R07210, EC 1.14.14.5). Catalysed by FMN reductase: C3F35_03775; alkanesulfonate monooxygenase: ssuD (C3F35_03785).
  Methanesulfonic acid => Sulfite. Methanesulfonic acid + Reduced FMN + Oxygen <=> FMN + Sulfite + H2O + Formaldehyde (R10206, EC 1.14.14.34, 1.14.14.5). Catalysed by FMN reductase: C3F35_03775; alkanesulfonate monooxygenase: ssuD.

Other genes on the map
  C3F35_18295: sulfate ABC transporter substrate-binding protein [K02048]
  C3F35_12260: sulfate ABC transporter substrate-binding protein [K23163]
  C3F35_18300: sulfate/thiosulfate ABC transporter permease CysT [K02046]
  cysW (C3F35_18305): sulfate ABC transporter permease subunit CysW [K02047]
  C3F35_18310: sulfate/thiosulfate ABC transporter ATP-binding protein CysA [K02045; EC 7.3.2.3]
  C3F35_06915: taurine ABC transporter substrate-binding protein [K15551]
  C3F35_06905: taurine transporter subunit [K15552]
  tauB (C3F35_06910): taurine transporter ATP-binding subunit [K10831; EC 7.6.2.7]
  C3F35_03780: aliphatic sulfonate ABC transporter substrate-binding protein [K15553]
  C3F35_03790: aliphatic sulfonate ABC transporter permease SsuC [K15554]
  C3F35_03795: aliphatic sulfonates ABC transporter ATP-binding protein [K15555; EC 7.6.2.14]

Modules complete in this genome
  Cysteine biosynthesis, serine => cysteine (M00021)
  Assimilatory sulfate reduction, sulfate => H2S (M00176)
